One subsystem of AGORA2 Escherichia coli 541 1, a genome-scale metabolic model of Escherichia coli 541 1, version 2.01: 34 reactions and 39 genes.

reaction | equation | compartment | EC | gene rule | PMID
2-Aryl-2-methylmalonate carboxy-lyase | 2-Aryl-2-methylmalonate + H+ <-> 2-Arylpropionate + CO2 | cytosol | - | EC5411_RS02545 or WP_001283499.1 | -
alcophosphamide:NAD+ oxidoreductase | Aldophosphamide + H+ + NADH <-> Alcophosphamide + NAD+ | cytosol | - | EC5411_RS08695 or EC5411_RS15460 or WP_032349449.1 or WP_000737352.1 or EC5411_RS06745 or EC5411_RS21675 or EC5411_RS18180 or EC5411_RS17190 | -
2-carboxybenzaldehyde dehydrogenase | H2O + NAD+ + o-Formylbenzoic acid <-> 2 H+ + NADH + Phthalate | cytosol | - | WP_001289176.1 or WP_000799956.1 or EC5411_RS22575 | -
Cyclohexylamine:oxygen oxidoreductase (deaminating) | Cyclohexylamine + H2O + O2 -> Cyclohexanone + Hydrogen peroxide + Ammonium | cytosol | - | EC5411_RS01565 or WP_001094499.1 | -
(1-Hydroxycyclohexan-1-yl)acetyl-CoA cyclohexanone-lyase | (1-Hydroxycyclohexan-1-yl)acetyl-CoA <-> Acetyl-CoA + Cyclohexanone + H+ | cytosol | - | WP_001013499.1 or EC5411_RS17065 | -
cis-3-Chloro-2-propene-1-ol:NAD+ oxidoreductase | cis-3-Chloro-2-propene-1-ol + NAD+ <-> cis-3-Chloroallyl aldehyde + H+ + NADH | cytosol | - | EC5411_RS17190 or EC5411_RS18180 or EC5411_RS21675 or EC5411_RS06745 or EC5411_RS08695 or WP_032349449.1 or EC5411_RS15460 or WP_000737352.1 | -
Cephalosporin-C acetylhdrolase | Cephalosporin C + H2O <-> Acetate + Deacetylcephalosporin C + H+ | cytosol | - | WP_001346041.1 | -
Malonyl-CoA:3,4-dichloroaniline N-malonyltransferase | 3,4-Dichloroaniline + Malonyl-CoA <-> N-(3,4-Dichlorophenyl)-malonamate + CoA | cytosol | - | WP_000187905.1 or EC5411_RS06810 | -
Dichloromethane chloride-lyase (chloride-hydrolysing) | Dichloromethane + H2O <-> 2 Hydrochloric Acid + formaldehyde | cytosol | - | WP_000281681.1 or EC5411_RS23500 or EC5411_RS27405 or EC5411_RS19355 | -
formaldehyde:NAD+ oxidoreductase (mycothiol-formylating) | formaldehyde + Mycothiol + NAD+ <-> H+ + NADH + S-Formylmycothiol | cytosol | - | WP_000799956.1 or WP_001289176.1 or EC5411_RS22575 | -
5,6-dihydro-5-fluorouracil amidohydrolase | 5,6-Dihydro-5-fluorouracil + H2O <-> alpha-Fluoro-beta-ureidopropionic acid + H+ | cytosol | - | EC5411_RS08165 | -
5-deoxy-5-fluorocytidine aminohydrolase | 5-Deoxy-5-fluorocytidine + H2O + H+ <-> 5-Deoxy-5-fluorouridine + Ammonium | cytosol | - | EC5411_RS12510 | -
ATP:5-fluorodeoxyuridine 5-phosphotransferase | 5-Fluorodeoxyuridine + ATP <-> 5-Fluorodeoxyuridine monophosphate + ADP | cytosol | - | WP_001173673.1 | -
ATP:5-fluorouridine 5-phosphotransferase | 5-Fluorouridine + ATP <-> 5-Fluorouridine monophosphate + ADP | cytosol | - | EC5411_RS20685 or WP_000808376.1 | -
5-fluorouridine monophosphate:diphosphate phospho-alpha-D-ribosyl-transferase | 5-Fluorouracil + H+ + 5-Phospho-alpha-D-ribose 1-diphosphate <-> 5-Fluorouridine monophosphate + Diphosphate | cytosol | - | EC5411_RS02785 or WP_000334220.1 | -
ATP:guanidinoethyyl-methyl-phosphate phosphotransferase | ATP + Guanidinoethyl methyl phosphate <-> ADP + H+ + N-Phosphoguanidinoethyl methyl phosphate | cytosol | - | EC5411_RS01935 or WP_000529576.1 | -
4-Hydroxybenzoylformate carboxy-lyase | 4-Hydroxybenzoylformate + H+ <-> 4-Hydroxybenzaldehyde (iJN746) + CO2 | cytosol | - | EC5411_RS05255 | -
Trichloroethanol:NAD+ Oxidoreductase | Chloral Hydrate + H+ + NADH -> Trichloroethanol + H2O + NAD+ | cytosol | 1.1.1.1 | EC5411_RS18180 or EC5411_RS17190 or EC5411_RS21675 or EC5411_RS06745 or WP_000737352.1 or EC5411_RS08695 or WP_032349449.1 or EC5411_RS15460 | -
4-Hydroxymethylsalicylaldehyde: NAD+ Oxidoreductase | 2-Hydroxy-4-hydroxymethyl-benzaldehyde + H2O + NAD+ <-> 4-Hydroxymethylsalicylate + 2 H+ + NADH | cytosol | - | WP_000799956.1 or WP_001289176.1 or EC5411_RS22575 | -
1-Hydroxy-2-naphthaldehyde: NAD+ Oxidoreductase | 1-Hydroxy-2-naphthaldehyde + H2O + NAD+ <-> 1-Hydroxy-2-naphthoate + 2 H+ + NADH | cytosol | - | WP_001289176.1 or WP_000799956.1 or EC5411_RS22575 | -
2-hydroxy-6-oxocyclohexane-1-carbonyl-CoA hydrolase (decyclizing) | 6-Oxo-2-hydroxycyclohexane-1-carboxyl-CoA + H2O <-> 3-Hydroxypimelyl-CoA + H+ | cytosol | - | EC5411_RS03520 | -
4-hydroxy-5-phenyltetrahydro-1,3-oxazin-2-one:NAD+ oxidoreductase | 4-Hydroxy-5-phenyltetrahydro-1,3-oxazin-2-one + NAD+ <-> 5-Phenyl-1,3-oxazinane-2,4-dione + H+ + NADH | cytosol | - | EC5411_RS06745 or WP_000737352.1 or EC5411_RS08695 or WP_032349449.1 or EC5411_RS15460 or EC5411_RS17190 or EC5411_RS18180 or EC5411_RS21675 | -
3-Isopropylbut-3-enoyl-CoA thioesterase | 3-Isopropylbut-3-enoyl-CoA + H2O <-> 3-Isopropylbut-3-enoic acid + CoA + 2 H+ | cytosol | - | EC5411_RS03520 | -
2-Ketocyclohexane-1-carboxyl-CoA Hydrolase | 2-Oxocyclohexane-1-carbonyl-CoA + H2O <-> 2 H+ + Pimeloyl-CoA | cytosol | - | EC5411_RS03520 | -
ATP:5-methyldeoxycytidine-5-phosphate phosphotransferase | ATP + Deoxy-5-methylcytidylate <-> 5-Methyldeoxycytidine diphosphate + ADP | cytosol | - | WP_000224569.1 | -
3-Methylsalicylaldehyde: NAD+ Oxidoreductase | H2O + 2-Hydroxy-3-methylbenzaldehyde + NAD+ <-> 3-Methylsalicylate + 2 H+ + NADH | cytosol | - | EC5411_RS22575 or WP_000799956.1 or WP_001289176.1 | -
1-Naphthaldehyde: NAD+ Oxidoreductase | 1-Naphthaldehyde + H2O + NAD+ <-> alpha-Naphthoic acid + 2 H+ + NADH | cytosol | - | WP_001289176.1 or WP_000799956.1 or EC5411_RS22575 | -
2-Naphthaldehyde: NAD+ Oxidoreductase | 2-Naphthaldehyde + H2O + NAD+ <-> beta-Naphthoic acid + 2 H+ + NADH | cytosol | - | EC5411_RS22575 or WP_000799956.1 or WP_001289176.1 | -
Penicillin hydrolase | H2O + Penicillin <-> H+ + Penicilloic acid | cytosol | - | EC5411_RS08165 | -
Penicillin G Hydrolase | H2O + Penicillin G -> Benzylpenicilloic acid + H+ | cytosol | - | EC5411_RS08165 | -
2-phenyl-1,3-propanediol monocarbamate:NAD+ oxidoreductase | 2-Phenyl-1,3-propanediol monocarbamate + NAD+ <-> 3-Carbamoyl-2-phenylpropionaldehyde + H+ + NADH | cytosol | - | EC5411_RS06745 or WP_000737352.1 or EC5411_RS08695 or EC5411_RS15460 or WP_032349449.1 or EC5411_RS17190 or EC5411_RS18180 or EC5411_RS21675 | -
trans-3-Chloro-2-propene-1-ol:NAD+ oxidoreductase | NAD+ + trans-3-Chloro-2-propene-1-ol <-> H+ + NADH + trans-3-Chloroallyl aldehyde | cytosol | - | EC5411_RS18180 or EC5411_RS17190 or EC5411_RS21675 or EC5411_RS06745 or EC5411_RS15460 or WP_032349449.1 or EC5411_RS08695 or WP_000737352.1 | -
6-thioinosine 5-monophosphate:NAD+ oxidoreductase | 6-Thioinosine 5-monophosphate + H2O + NAD+ <-> 6-Thioxanthine 5-monophosphate + H+ + NADH | cytosol | - | WP_001299507.1 | -
ATP:viomycin O-phosphotransferase | ATP + Viomycin <-> ADP + H+ + O-Phosphoviomycin | cytosol | - | WP_000002907.1 or EC5411_RS07390 | -

Genes: EC5411_RS02545, WP_001283499.1, EC5411_RS08695, EC5411_RS15460, WP_032349449.1, WP_000737352.1, EC5411_RS06745, EC5411_RS21675, EC5411_RS18180, EC5411_RS17190, WP_001289176.1, WP_000799956.1, EC5411_RS22575, EC5411_RS01565, WP_001094499.1, WP_001346041.1, WP_000187905.1, EC5411_RS06810, WP_000281681.1, EC5411_RS23500, EC5411_RS27405, EC5411_RS19355, EC5411_RS08165, EC5411_RS12510, WP_001173673.1, EC5411_RS20685, WP_000808376.1, EC5411_RS02785, WP_000334220.1, EC5411_RS01935, WP_000529576.1, EC5411_RS05255, WP_001013499.1, EC5411_RS17065, EC5411_RS03520, WP_000224569.1, WP_001299507.1, WP_000002907.1, EC5411_RS07390

Subsystem: Xenobiotics metabolism